mycobactin biosynthesis in an organism or community that the file does not name
Subsystem of GCA_025147485.1 (dienerlab/2026_strain_course), a genome-scale metabolic model of an organism or community that the file does not name. It holds 5 reactions and 4 genes.

1. Malonyl-CoA:[acyl-carrier-protein] S-malonyltransferase, EC 2.3.1.85, 2.3.1.86
   Malonyl-CoA + ACP → CoA + Malonyl-acyl-carrierprotein-  (cytosol)
   Genes: CP102263_1_2935 or CP102263_1_461 or CP102263_1_597 or CP102263_1_758

2. myristate-[acyl-carrier-protein] ligase, EC 6.2.1.20
   ATP + ACP + Myristic acid → H+ + AMP + PPi + Myristoyl-ACP  (cytosol)
   Genes: CP102263_1_597

3. laurate-[acyl-carrier-protein] ligase, EC 6.2.1.20
   ATP + ACP + ddca → H+ + AMP + PPi + Dodecanoyl-ACP  (cytosol)
   Genes: CP102263_1_597

4. acyl-[acyl-carrier-protein] synthetase  (n-C10:0), EC 6.2.1.20
   ATP + ACP + Decanoate → H+ + AMP + PPi + Decanoyl-ACP  (cytosol)
   Genes: CP102263_1_597

5. acyl-[acyl-carrier-protein] synthetase  (n-C8:0), EC 6.2.1.20
   ATP + ACP + octanoate → H+ + AMP + PPi + Octanoyl-ACP  (cytosol)
   Genes: CP102263_1_597